blankName (saracardoso/Metabolic_Models): Glycosylphosphatidylinositol (GPI)-anchor biosynthesis
Organism: Homo sapiens
29 reactions and 25 genes.

1. MAR08379, EC 2.4.1.198
   PI pool + UDP-N-acetylglucosamine -> H+ + N-acetyl-D-glucosaminylphosphatidylinositol + UDP  (cytosol)
   Genes: (PIGQ and PIGH and PIGC and PIGA) or HERC3 or PYURF or PIGP or PIGY

2. MAR08380, EC 3.5.1.89
   H2O + N-acetyl-D-glucosaminylphosphatidylinositol -> 6-(alpha-D-glucosaminyl)-1-phosphatidyl-1D-myo-inositol + acetate  (cytosol)
   Genes: PIGL

3. MAR08381, EC 2.3.-.-
   6-(alpha-D-glucosaminyl)-1-phosphatidyl-1D-myo-inositol + palmitoyl-CoA -> CoA + glucosaminyl-acylphosphatidylinositol  (cytosol)
   Genes: PIGW

4. MAR07185, EC 2.4.1.198
   PI pool + UDP-N-acetylglucosamine -> H+ + N-acetyl-D-glucosaminylphosphatidylinositol + UDP  (endoplasmic reticulum)
   Genes: (PIGQ and PIGH and PIGC and PIGA) or HERC3 or PYURF or PIGP or PIGY

5. MAR07186, EC 3.5.1.89
   H2O + N-acetyl-D-glucosaminylphosphatidylinositol -> 6-(alpha-D-glucosaminyl)-1-phosphatidyl-1D-myo-inositol + acetate  (endoplasmic reticulum)
   Genes: PIGL

6. MAR07187, EC 2.3.-.-
   6-(alpha-D-glucosaminyl)-1-phosphatidyl-1D-myo-inositol + palmitoyl-CoA -> CoA + glucosaminyl-acylphosphatidylinositol  (endoplasmic reticulum)
   Genes: PIGW

7. MAR08383, EC 2.4.1.-
   dolichyl-phosphate-D-mannose + glucosaminyl-acylphosphatidylinositol -> dolichyl-phosphate + H+ + mgacpail heparan sulfate  (endoplasmic reticulum)
   Genes: PIGM and PIGX

8. MAR08384, EC 2.4.1.-
   dolichyl-phosphate-D-mannose + mgacpail heparan sulfate -> dolichyl-phosphate + H+ + m2gacpail heparan sulfate  (endoplasmic reticulum)
   Genes: PIGV

9. MAR08385, EC 2.4.1.-
   dolichyl-phosphate-D-mannose + m2gacpail heparan sulfate -> dolichyl-phosphate + H+ + m3gacpail heparan sulfate  (endoplasmic reticulum)
   Genes: PIGB

10. MAR08393
   m3gacpail heparan sulfate + PE-LD pool -> 1,2-diacylglycerol-LD-PE pool + em3gacpail heparan sulfate  (endoplasmic reticulum)
   Genes: PIGF or PIGO or PIGG

11. MAR08395
   em3gacpail heparan sulfate + PE-LD pool -> 1,2-diacylglycerol-LD-PE pool + emem2gacpail heparan sulfate  (endoplasmic reticulum)
   Genes: PIGF or PIGG

12. MAR08399, EC 2.7.-.-
   emem2gacpail heparan sulfate + PE-LD pool -> 1,2-diacylglycerol-LD-PE pool + gpi heparan sulfate  (endoplasmic reticulum)
   Genes: PIGN

13. MAR08404
   glycophosphatidylinositol-(GPI)-anchored-protein-precursor + gpi heparan sulfate -> gpi_prot heparan sulfate + gpi_sig  (endoplasmic reticulum)
   Genes: PIGS and PIGU and PIGT and PIGK and GPAA1

14. MAR08405, EC 3.1.-.-
   gpi_prot heparan sulfate + H2O -> dgpi_prot heparan sulfate + H+ + palmitate  (endoplasmic reticulum)
   Genes: PGAP1

15. MAR08397, EC 2.7.-.-
   em3gacpail heparan sulfate + PE-LD pool -> 1,2-diacylglycerol-LD-PE pool + em2emgacpail heparan sulfate  (endoplasmic reticulum)
   Genes: PIGN

16. MAR08390, EC 2.4.1.-
   dolichyl-phosphate-D-mannose + em2emgacpail heparan sulfate -> dolichyl-phosphate + H+ + mem2emgacpail heparan sulfate  (endoplasmic reticulum)
   Genes: PIGZ Closed in the default model.

17. MAR08407
   glycophosphatidylinositol-(GPI)-anchored-protein-precursor + mem2emgacpail heparan sulfate -> gpi_sig + mem2emgacpail_prot heparan sulfate  (endoplasmic reticulum)
   Genes: PIGS and PIGU and PIGT and PIGK and GPAA1

18. MAR08398
   em2emgacpail heparan sulfate + PE-LD pool -> 1,2-diacylglycerol-LD-PE pool + gpi heparan sulfate  (endoplasmic reticulum)
   Genes: PIGF or PIGG

19. MAR08402
   em2emgacpail heparan sulfate + glycophosphatidylinositol-(GPI)-anchored-protein-precursor -> em2emgacpail_prot heparan sulfate + gpi_sig  (endoplasmic reticulum)
   Genes: PIGS and PIGU and PIGT and PIGK and GPAA1

20. MAR08403, EC 3.1.-.-
   em2emgacpail_prot heparan sulfate + H2O -> dem2emgacpail_prot heparan sulfate + H+ + palmitate  (endoplasmic reticulum)
   Genes: PGAP1

21. MAR08394, EC 2.7.-.-
   m3gacpail heparan sulfate + PE-LD pool -> 1,2-diacylglycerol-LD-PE pool + m2emgacpail heparan sulfate  (endoplasmic reticulum)
   Genes: PIGN

22. MAR08389, EC 2.4.1.-
   dolichyl-phosphate-D-mannose + m2emgacpail heparan sulfate -> dolichyl-phosphate + H+ + m3emgacpail heparan sulfate  (endoplasmic reticulum)
   Genes: PIGZ

23. MAR08401
   m3emgacpail heparan sulfate + PE-LD pool -> 1,2-diacylglycerol-LD-PE pool + mem2emgacpail heparan sulfate  (endoplasmic reticulum)
   Genes: PIGF or PIGO or PIGG

24. MAR08396
   m2emgacpail heparan sulfate + PE-LD pool -> 1,2-diacylglycerol-LD-PE pool + em2emgacpail heparan sulfate  (endoplasmic reticulum)
   Genes: PIGF or PIGO or PIGG

25. MAR08406
   glycophosphatidylinositol-(GPI)-anchored-protein-precursor + m3gacpail heparan sulfate -> gpi_sig + m3gacpail_prot heparan sulfate  (endoplasmic reticulum)
   Genes: PIGS and PIGU and PIGT and PIGK and GPAA1

26. MAR08392, EC 2.7.-.-
   m2gacpail heparan sulfate + PE-LD pool -> 1,2-diacylglycerol-LD-PE pool + memgacpail heparan sulfate  (endoplasmic reticulum)
   Genes: PIGN

27. MAR08388, EC 2.4.1.-
   dolichyl-phosphate-D-mannose + memgacpail heparan sulfate -> dolichyl-phosphate + H+ + m2emgacpail heparan sulfate  (endoplasmic reticulum)
   Genes: PIGB

28. MAR08391, EC 2.7.-.-
   mgacpail heparan sulfate + PE-LD pool -> 1,2-diacylglycerol-LD-PE pool + emgacpail heparan sulfate  (endoplasmic reticulum)
   Genes: PIGN

29. MAR08387, EC 2.4.1.-
   dolichyl-phosphate-D-mannose + emgacpail heparan sulfate -> dolichyl-phosphate + H+ + memgacpail heparan sulfate  (endoplasmic reticulum)
   Genes: PIGV

Genes: PIGQ, PIGH, PIGC, PIGA, HERC3, PYURF, PIGP, PIGY, PIGL, PIGW, PIGM, PIGX, PIGV, PIGB, PIGZ, PIGN, PIGF, PIGO, PIGG, PIGS, PIGU, PIGT, PIGK, GPAA1, PGAP1